ABC transporter dipeptide (TC 3.A.1.5.2) in an organism or community that the file does not name
Subsystem of MEint3163Balanced (celawson87/reverseEcology), a genome-scale metabolic model of an organism or community that the file does not name. It holds 19 reactions and 6 genes.

1. Dipeptide transport via ABC system (met-ala), EC 3.A.1.5.-
   H2O [cytoplasm] + ATP [cytoplasm] + met-L-ala-L [extracellular] → H+ [cytoplasm] + met-L-ala-L [cytoplasm] + Phosphate [cytoplasm] + ADP [cytoplasm]
   Genes: (kb|g.236116.CDS.343 or kb|g.236116.CDS.1239) or (kb|g.236116.CDS.339 or kb|g.236116.CDS.1235) or (kb|g.236116.CDS.341 or kb|g.236116.CDS.1237)

2. Dipeptide transport via ABC system (ala-leu), EC 3.6.3.23, 3.A.1.5.-
   H2O [cytoplasm] + ATP [cytoplasm] + Ala-Leu [extracellular] → H+ [cytoplasm] + Phosphate [cytoplasm] + ADP [cytoplasm] + Ala-Leu [cytoplasm]
   Genes: (kb|g.236116.CDS.343 or kb|g.236116.CDS.1239) or (kb|g.236116.CDS.339 or kb|g.236116.CDS.1235) or (kb|g.236116.CDS.341 or kb|g.236116.CDS.1237)

3. Gly-Cys ABC transporters, EC 3.A.1.5.-
   H2O [cytoplasm] + ATP [cytoplasm] + Gly-Cys [extracellular] → H+ [cytoplasm] + Phosphate [cytoplasm] + ADP [cytoplasm] + Gly-Cys [cytoplasm]
   Genes: (kb|g.236116.CDS.343 or kb|g.236116.CDS.1239) or (kb|g.236116.CDS.339 or kb|g.236116.CDS.1235) or (kb|g.236116.CDS.341 or kb|g.236116.CDS.1237)

4. Gly-Try ABC transporters, EC 3.A.1.5.-
   H2O [cytoplasm] + ATP [cytoplasm] + Gly-Tyr [extracellular] → H+ [cytoplasm] + Phosphate [cytoplasm] + ADP [cytoplasm] + Gly-Tyr [cytoplasm]
   Genes: (kb|g.236116.CDS.343 or kb|g.236116.CDS.1239) or (kb|g.236116.CDS.339 or kb|g.236116.CDS.1235) or (kb|g.236116.CDS.341 or kb|g.236116.CDS.1237)

5. Dipeptide transport via ABC system (cgly), EC 3.6.3.23, 3.A.1.5.-
   H2O [cytoplasm] + ATP [cytoplasm] + Cys-Gly [extracellular] → H+ [cytoplasm] + Phosphate [cytoplasm] + ADP [cytoplasm] + Cys-Gly [cytoplasm]
   Genes: (kb|g.236116.CDS.343 or kb|g.236116.CDS.1239) or (kb|g.236116.CDS.339 or kb|g.236116.CDS.1235) or (kb|g.236116.CDS.341 or kb|g.236116.CDS.1237)

6. Dipeptide transport via ABC system (ala-glu), EC 3.A.1.5.-
   H2O [cytoplasm] + ATP [cytoplasm] + ala-L-glu-L [extracellular] → H+ [cytoplasm] + Phosphate [cytoplasm] + ADP [cytoplasm] + ala-L-glu-L [cytoplasm]
   Genes: (kb|g.236116.CDS.343 or kb|g.236116.CDS.1239) or (kb|g.236116.CDS.339 or kb|g.236116.CDS.1235) or (kb|g.236116.CDS.341 or kb|g.236116.CDS.1237)

7. Dipeptide transport via ABC system (gly-asp), EC 3.6.3.23
   H2O [cytoplasm] + ATP [cytoplasm] + gly-asp-L [extracellular] → H+ [cytoplasm] + Phosphate [cytoplasm] + ADP [cytoplasm] + gly-asp-L [cytoplasm]
   Genes: (kb|g.236116.CDS.343 or kb|g.236116.CDS.1239) or (kb|g.236116.CDS.339 or kb|g.236116.CDS.1235) or (kb|g.236116.CDS.341 or kb|g.236116.CDS.1237)

8. Dipeptide transport via ABC system (ala-his), EC 3.6.3.23, 3.A.1.5.-
   H2O [cytoplasm] + ATP [cytoplasm] + Ala-His [extracellular] → H+ [cytoplasm] + Phosphate [cytoplasm] + ADP [cytoplasm] + Ala-His [cytoplasm]
   Genes: (kb|g.236116.CDS.343 or kb|g.236116.CDS.1239) or (kb|g.236116.CDS.339 or kb|g.236116.CDS.1235) or (kb|g.236116.CDS.341 or kb|g.236116.CDS.1237)

9. Gly-Leu ABC transporters, EC 3.A.1.5.-
   H2O [cytoplasm] + ATP [cytoplasm] + Gly-Leu [extracellular] → H+ [cytoplasm] + Phosphate [cytoplasm] + ADP [cytoplasm] + Gly-Leu [cytoplasm]
   Genes: (kb|g.236116.CDS.343 or kb|g.236116.CDS.1239) or (kb|g.236116.CDS.339 or kb|g.236116.CDS.1235) or (kb|g.236116.CDS.341 or kb|g.236116.CDS.1237)

10. Dipeptide transport via ABC system (ala-asp), EC 3.6.3.23, 3.A.1.5.-
   H2O [cytoplasm] + ATP [cytoplasm] + ala-L-asp-L [extracellular] → H+ [cytoplasm] + Phosphate [cytoplasm] + ADP [cytoplasm] + ala-L-asp-L [cytoplasm]
   Genes: (kb|g.236116.CDS.343 or kb|g.236116.CDS.1239) or (kb|g.236116.CDS.339 or kb|g.236116.CDS.1235) or (kb|g.236116.CDS.341 or kb|g.236116.CDS.1237)

11. Dipeptide transport via ABC system (ala-gln), EC 3.6.3.23, 3.A.1.5.-
   H2O [cytoplasm] + ATP [cytoplasm] + Ala-Gln [extracellular] → H+ [cytoplasm] + Phosphate [cytoplasm] + ADP [cytoplasm] + Ala-Gln [cytoplasm]
   Genes: (kb|g.236116.CDS.343 or kb|g.236116.CDS.1239) or (kb|g.236116.CDS.339 or kb|g.236116.CDS.1235) or (kb|g.236116.CDS.341 or kb|g.236116.CDS.1237)

12. Dipeptide transport via ABC system (gly-glu)
   H2O [cytoplasm] + ATP [cytoplasm] + gly-glu-L [extracellular] → H+ [cytoplasm] + Phosphate [cytoplasm] + ADP [cytoplasm] + gly-glu-L [cytoplasm]
   Genes: (kb|g.236116.CDS.343 or kb|g.236116.CDS.1239) or (kb|g.236116.CDS.339 or kb|g.236116.CDS.1235) or (kb|g.236116.CDS.341 or kb|g.236116.CDS.1237)

13. Dipeptide transport via ABC system (gly-gln), EC 3.6.3.23, 3.A.1.5.-
   H2O [cytoplasm] + ATP [cytoplasm] + Gly-Gln [extracellular] → H+ [cytoplasm] + Phosphate [cytoplasm] + ADP [cytoplasm] + Gly-Gln [cytoplasm]
   Genes: (kb|g.236116.CDS.343 or kb|g.236116.CDS.1239) or (kb|g.236116.CDS.339 or kb|g.236116.CDS.1235) or (kb|g.236116.CDS.341 or kb|g.236116.CDS.1237)

14. Dipeptide transport via ABC system (gly-asn), EC 3.A.1.5.-
   H2O [cytoplasm] + ATP [cytoplasm] + gly-asn-L [extracellular] → H+ [cytoplasm] + Phosphate [cytoplasm] + ADP [cytoplasm] + gly-asn-L [cytoplasm]
   Genes: (kb|g.236116.CDS.343 or kb|g.236116.CDS.1239) or (kb|g.236116.CDS.339 or kb|g.236116.CDS.1235) or (kb|g.236116.CDS.341 or kb|g.236116.CDS.1237)

15. Dipeptide transport via ABC system (ala-gly), EC 3.6.3.23, 3.A.1.5.-
   H2O [cytoplasm] + ATP [cytoplasm] + L-alanylglycine [extracellular] → H+ [cytoplasm] + Phosphate [cytoplasm] + ADP [cytoplasm] + L-alanylglycine [cytoplasm]
   Genes: (kb|g.236116.CDS.343 or kb|g.236116.CDS.1239) or (kb|g.236116.CDS.339 or kb|g.236116.CDS.1235) or (kb|g.236116.CDS.341 or kb|g.236116.CDS.1237)

16. Dipeptide transport via ABC system (gly-met), EC 3.6.3.23, 3.A.1.5.-
   H2O [cytoplasm] + ATP [cytoplasm] + Gly-Met [extracellular] → H+ [cytoplasm] + Phosphate [cytoplasm] + ADP [cytoplasm] + Gly-Met [cytoplasm]
   Genes: (kb|g.236116.CDS.343 or kb|g.236116.CDS.1239) or (kb|g.236116.CDS.339 or kb|g.236116.CDS.1235) or (kb|g.236116.CDS.341 or kb|g.236116.CDS.1237)

17. Gly-Phe ABC transporters, EC 3.A.1.5.-
   H2O [cytoplasm] + ATP [cytoplasm] + Gly-Phe [extracellular] → H+ [cytoplasm] + Phosphate [cytoplasm] + ADP [cytoplasm] + Gly-Phe [cytoplasm]
   Genes: (kb|g.236116.CDS.343 or kb|g.236116.CDS.1239) or (kb|g.236116.CDS.339 or kb|g.236116.CDS.1235) or (kb|g.236116.CDS.341 or kb|g.236116.CDS.1237)

18. Dipeptide transport via ABC system (ala-thr), EC 3.A.1.5.-
   H2O [cytoplasm] + ATP [cytoplasm] + ala-L-Thr-L [extracellular] → H+ [cytoplasm] + ala-L-Thr-L [cytoplasm] + Phosphate [cytoplasm] + ADP [cytoplasm]
   Genes: (kb|g.236116.CDS.343 or kb|g.236116.CDS.1239) or (kb|g.236116.CDS.339 or kb|g.236116.CDS.1235) or (kb|g.236116.CDS.341 or kb|g.236116.CDS.1237)

19. Dipeptide transport via ABC system (gly-pro-L), EC 3.A.1.5.-
   H2O [cytoplasm] + ATP [cytoplasm] + gly-pro-L [extracellular] → H+ [cytoplasm] + Phosphate [cytoplasm] + ADP [cytoplasm] + gly-pro-L [cytoplasm]
   Genes: (kb|g.236116.CDS.343 or kb|g.236116.CDS.1239) or (kb|g.236116.CDS.339 or kb|g.236116.CDS.1235) or (kb|g.236116.CDS.341 or kb|g.236116.CDS.1237)